Fructose and mannose metabolism in Bacteroides sp 3 1 40A
Subsystem of AGORA2 Bacteroides sp 3 1 40A, a genome-scale metabolic model of Bacteroides sp 3 1 40A, version 2.01. It holds 13 reactions and 17 genes.

reaction | equation | compartment | EC | gene rule | PMID
D-Fructose 1-Phosphate D-Glyceraldehyde-3-Phosphate-Lyase | D-Fructose 1-phosphate ⇌ Dihydroxyacetone phosphate + D-Glyceraldehyde | cytosol | 4.1.2.13 | 469593.3.peg.4701 | -
Rhamnulose-1-phosphate aldolase | L-Rhamnulose 1-phosphate ⇌ Dihydroxyacetone phosphate + (S)-lactaldehyde | cytosol | 4.1.2.19 | 469593.3.peg.285 | -
L-fucose isomerase | L-fucose ⇌ L-fuculose | cytosol | 5.3.1.25 | 469593.3.peg.635 | -
GDP-L-Fucose Synthase | GDP-4-dehydro-6-deoxy-alpha-D-mannose(2-) + H+ + NADPH → GDP-L-fucose(2-) + NADP+ | cytosol | 1.1.1.271 | 469593.3.peg.3230 or 469593.3.peg.3570 | -
Mannose-1-Phosphate Guanylyltransferase (GDP) | GDP + H+ + D-Mannose 1-phosphate → GDP-alpha-D-mannose(2-) + phosphate | cytosol | 2.7.7.22 | 469593.3.peg.3229 or 469593.3.peg.3568 or 469593.3.peg.4372 or 469593.3.peg.565 | -
Alpha-galactosidase (EC 3.2.1.22) | H2O + mannotriose (beta-1,4) ⇌ D-Galactose + Melibiose | cytosol | 3.2.1.22 | 469593.3.peg.227 or 469593.3.peg.3380 | -
Phosphomannomutase | D-Mannose 1-phosphate ⇌ D-Mannose 6-phosphate | cytosol | 5.4.2.8 | 469593.3.peg.3834 | -
Mannose-6-Phosphate Isomerase | D-Mannose 6-phosphate ⇌ D-Fructose 6-phosphate | cytosol | 5.3.1.8 | 469593.3.peg.4729 | -
L-rhamnose isomerase | L-Rhamnose ⇌ L-Rhamnulose | cytosol | 5.3.1.14 | 469593.3.peg.287 | -
rhamnulokinase | ATP + L-Rhamnulose → ADP + H+ + L-Rhamnulose 1-phosphate | cytosol | 2.7.1.5 | 469593.3.peg.288 | -
D-Sorbitol Dehydrogenase (D-Fructose Producing) | NAD+ + D-glucitol → D-Fructose + H+ + NADH | cytosol | 1.1.1.14, 1.1.1.15 | 469593.3.peg.3592 | -
Hexokinase (D-Fructose:ATP) | ATP + D-Fructose → ADP + D-Fructose 6-phosphate + H+ | cytosol | 2.7.1.1, 2.7.1.4 | - | -
xylose isomerase | D-glucose ⇌ D-Fructose | cytosol | 5.3.1.5 | 469593.3.peg.3562 | -